Staphylococcus_aureus_subsp._aureus_USA300_TCH1516_GCF_000017085.1 (wupeng1998/PEAR): Glycerophospholipid metabolism
Organism: Staphylococcus aureus subsp. aureus USA300
4 reactions and 10 genes.
The model file names no subsystems; reactions are grouped by the subsystem or pathway that their identifiers have in BiGG, VMH, KEGG or MetaCyc, so a group may be only a fragment of its pathway.

- Sn-Glycero-3-phospho-1-inositol + H2O => Glycerol 3-phosphate + H+ + Myo-Inositol in the cytosol. Glycerophosphodiester phosphodiesterase (Glycerophosphoinositol) (EC 3.1.4.44, 3.1.4.46), encoded by WP_000958858.1 or WP_000822608.1 or WP_000185319.1 or WP_000757569.1 or WP_000174282.1.
- Dihydroxyacetone phosphate + H+ + NADH <=> Glycerol 3-phosphate + NAD+ in the cytosol. Glycerol 3 phosphate dehydrogenase  NAD (EC 1.1.1.8, 1.1.1.94), encoded by WP_000161738.1.
- Glycerol 3-phosphate + Menaquinone 7 => Dihydroxyacetone phosphate + Menaquinol 7 in the cytosol. Glycerol 3 phosphate dehydrogenase  menaquinone 7, encoded by WP_001218596.1.
- Glycerol 3-phosphate + Myristoyl-ACP (n-C14:0ACP) => 1-tetradecanoyl-sn-glycerol 3-phosphate + Acyl carrier protein in the cytosol. Glycerol-3-phosphate acyltransferase (C14:0) (EC 2.3.1.15), encoded by (WP_000239744.1 and WP_000972781.1) or (WP_000972781.1 and WP_001548538.1).